One subsystem of FNEB6-bin-10_model_KBase_model (celawson87/reverseEcology), a genome-scale metabolic model of an organism or community that the file does not name: 12 reactions and 11 genes.
The model file names no subsystems; reactions are grouped by the subsystem or pathway that their identifiers have in BiGG, VMH, KEGG or MetaCyc, so a group may be only a fragment of its pathway.

- L-Glutamine + Chorismate <=> L-Glutamate + ADC in the cytosol_0. chorismate:L-glutamine aminotransferase (EC 2.6.1.85), encoded by FNEB6-bin-10.genome.CDS.7749.
- ATP + L-Glutamate + Dihydropteroate => ADP + Phosphate + H+ + Dihydrofolate in the cytosol_0. 7,8-dihydropteroate:L-glutamate ligase (ADP-forming) (EC 6.3.2.12, 6.3.2.17), encoded by (FNEB6-bin-10.genome.CDS.13759 or FNEB6-bin-10.genome.CDS.14152) and (FNEB6-bin-10.genome.CDS.13759 or FNEB6-bin-10.genome.CDS.14152).
- ATP + L-Glutamate + Tetrahydrofolate => ADP + Phosphate + H+ + THF-L-glutamate in the cytosol_0. Tetrahydrofolate:L-glutamate gamma-ligase (ADP-forming) (EC 6.3.2.17), encoded by (FNEB6-bin-10.genome.CDS.13759 or FNEB6-bin-10.genome.CDS.14152) and (FNEB6-bin-10.genome.CDS.14152 or FNEB6-bin-10.genome.CDS.13759).
- H2O + GTP => Formamidopyrimidine nucleoside triphosphate in the cytosol_0. GTP 8 9 hydrolase (EC 3.5.4.16), encoded by FNEB6-bin-10.genome.CDS.8265.
- H2O + Formamidopyrimidine nucleoside triphosphate <=> Formate + H+ + 2,5-Diaminopyrimidine nucleoside triphosphate in the cytosol_0. formamidopyrimidine nucleoside triphosphate amidohydrolase (EC 3.5.4.16), encoded by FNEB6-bin-10.genome.CDS.8265.
- 2,5-Diaminopyrimidine nucleoside triphosphate <=> 2,5-Diamino-6-(5'-triphosphoryl-3',4'-trihydroxy-2'-oxopentyl)- amino-4-oxopyrimidine in the cytosol_0. 2 5 Diaminopyrimidine nucleoside triphosphate mutase (EC 3.5.4.16), encoded by FNEB6-bin-10.genome.CDS.8265.
- 2,5-Diamino-6-(5'-triphosphoryl-3',4'-trihydroxy-2'-oxopentyl)- amino-4-oxopyrimidine => H2O + 7,8-Dihydroneopterin 3'-triphosphate in the cytosol_0. 2 Amino 4 hydroxy 6 erythro 1 2 3 trihydroxypropyl dihydropteridine triphosphate hydrolase (EC 3.5.4.16), encoded by FNEB6-bin-10.genome.CDS.8265.
- 3 H2O + 7,8-Dihydroneopterin 3'-triphosphate => 3 Phosphate + 3 H+ + Dihydroneopterin in the cytosol_0. 2 Amino 4 hydroxy 6 erythro 1 2 3 trihydroxypropyl dihydropteridine triphosphate phosphohydrolase alkaline optimum (EC 3.1.3.1), encoded by FNEB6-bin-10.genome.CDS.10200 or FNEB6-bin-10.genome.CDS.10274 or FNEB6-bin-10.genome.CDS.7712 or FNEB6-bin-10.genome.CDS.14033.
- Dihydroneopterin <=> Glycolaldehyde + 6-hydroxymethyl dihydropterin in the cytosol_0. 2 amino 4 hydroxy 6 D erythro 1 2 3 trihydroxypropyl 7 8 dihydropteridine glycolaldehyde lyase (EC 4.1.2.25), encoded by FNEB6-bin-10.genome.CDS.11815.
- ATP + 6-hydroxymethyl dihydropterin <=> AMP + H+ + 2-Amino-4-hydroxy-6-hydroxymethyl-7-8-dihydropteridinediphosphate in the cytosol_0. ATP 2 amino 4 hydroxy 6 hydroxymethyl 7 8 dihydropteridine 6 pyrophosphotransferase (EC 2.7.6.3), encoded by FNEB6-bin-10.genome.CDS.11814.
- ABEE + 2-Amino-4-hydroxy-6-hydroxymethyl-7-8-dihydropteridinediphosphate => PPi + H+ + Dihydropteroate in the cytosol_0. 2 amino 4 hydroxy 6 hydroxymethyl 7 8 dihydropteridine diphosphate 4 aminobenzoate 2 amino 4 hydroxydihydropteridine 6 methenyltransferase (EC 2.5.1.15), encoded by FNEB6-bin-10.genome.CDS.11816.
- ABEE + 6-hydroxymethyl dihydropterin <=> H2O + Dihydropteroate in the cytosol_0. 2 amino 4 hydroxy 6 hydroxymethyl 7 8 dihydropteridine 4 aminobenzoate 2 amino 4 hydroxydihydropteridine 6 methenyltransferase (EC 2.5.1.15), encoded by FNEB6-bin-10.genome.CDS.11816.

Subsystem: Folate biosynthesis